Lactobacillus casei strain GCRL 163 (Tjmoutinho/Lactobacillus): Thiamine metabolism
Organism: Lacticaseibacillus casei
7 reactions and 8 genes.
The model file names no subsystems; reactions are grouped by the subsystem or pathway that their identifiers have in BiGG, VMH, KEGG or MetaCyc, so a group may be only a fragment of its pathway.

1. ATP:thiamine diphosphotransferase, EC 2.7.6.2
   ATP + Thiamin ⇌ AMP + TPP + H+  (cytosol)
   Genes: 1582__SBML_DOTXSBML_DOT__peg_._2475

2. ATP:thiamin-phosphate phosphotransferase, EC 2.7.4.16
   ATP + H+ + Thiamine phosphate ⇌ ADP + TPP  (cytosol)
   Genes: 1582__SBML_DOTXSBML_DOT__peg_._1234

3. Thiamin hydrolase, EC 3.5.99.2
   H2O + Thiamin → H+ + Toxopyrimidine + 4-Methyl-5--2-hydroxyethyl-thiazole  (cytosol)
   Genes: 1582__SBML_DOTXSBML_DOT__peg_._1014 or 1582__SBML_DOTXSBML_DOT__peg_._138

4. ATP:4-amino-5-hydroxymethyl-2-methylpyrimidine 5-phosphotransferase, EC 2.7.1.49
   ATP + Toxopyrimidine ⇌ ADP + H+ + 4-Amino-5-phosphomethyl-2-methylpyrimidine  (cytosol)
   Genes: 1582__SBML_DOTXSBML_DOT__peg_._1010 or 1582__SBML_DOTXSBML_DOT__peg_._2724

5. ATP:4-amino-2-methyl-5-phosphomethylpyrimidine phosphotransferase, EC 2.7.4.7
   ATP + H+ + 4-Amino-5-phosphomethyl-2-methylpyrimidine ⇌ ADP + 4-Amino-2-methyl-5-diphosphomethylpyrimidine  (cytosol)
   Genes: 1582__SBML_DOTXSBML_DOT__peg_._1010 or 1582__SBML_DOTXSBML_DOT__peg_._2724

6. 2-methyl-4-amino-5-hydroxymethylpyrimidine-diphosphate:4-methyl-5-(2-phosphoethyl)-thiazole 2-methyl-4-aminopyridine-5-methenyltransferase, EC 2.5.1.3
   4-Methyl-5--2-phosphoethyl-thiazole + 4-Amino-2-methyl-5-diphosphomethylpyrimidine ⇌ PPi + Thiamine phosphate  (cytosol)
   Genes: 1582__SBML_DOTXSBML_DOT__peg_._1011

7. ATP:4-methyl-5-(2-hydroxyethyl)-thiazole 2-phosphotransferase, EC 2.7.1.50
   ATP + 4-Methyl-5--2-hydroxyethyl-thiazole ⇌ ADP + H+ + 4-Methyl-5--2-phosphoethyl-thiazole  (cytosol)
   Genes: 1582__SBML_DOTXSBML_DOT__peg_._1012